# Biosynthesis of unsaturated fatty acids - Corynebacterium diphtheriae HC01
KEGG pathway cdt01040
Organism: Corynebacterium diphtheriae HC01 (Prokaryotes > Bacteria > Actinomycetota > Corynebacterium)
Derived from the reference map by orthology, which does not show that the pathway is active here.
Class: Metabolism > Lipid metabolism

Reactions:
- Palmitoyl-CoA => Hexadecanoic acid. Palmitoyl-CoA + H2O <=> CoA + Hexadecanoic acid (R01274, EC 3.1.2.20). Catalysed by acyl-CoA thioesterase II: tesB (CDHC01_1305).
- Links Stearoyl-CoA and Oleoyl-CoA. Stearoyl-CoA + NADPH + H+ + Oxygen <=> Oleoyl-CoA + NADP+ + 2 H2O (R12048, EC 1.14.19.-). Catalysed by NADPH-dependent stearoyl-CoA 9-desaturase: CDHC01_0642; stearoyl-CoA 9-desaturase NADPH oxidoreductase: CDHC01_0641.
